Heme synthesis in Mus musculus
Subsystem of rFASTCORMICS_Mouse_brain (BaloniLab/iMiceBrain), a genome-scale metabolic model of Mus musculus. It holds 15 reactions and 10 genes.

1. 5 Aminolevulinate mitochondrial transport (5AOPtm)
   5-Amino-4-Oxopentanoate [cytoplasm] <-> 5-Amino-4-Oxopentanoate [mitochondrion]

2. Fe3+ Reduction (Ascorbate) (FE3R2e_1)
   L-Ascorbate + 2 Iron (Fe3+) -> H+ + Dehydroascorbide + 2 Iron (Fe2+)  (extracellular)
   Genes: Cybrd1

3. Porphobilinogen synthase (PPBNGS), EC 4.2.1.24
   2 5-Amino-4-Oxopentanoate -> 2 H2O + H+ + Porphobilinogen  (cytoplasm)
   Genes: Alad

4. Hydroxymethylbilane synthase (HMBS), EC 2.5.1.61, 4.3.1.8
   H2O + 4 Porphobilinogen -> 4 Ammonium + Hydroxymethylbilane  (cytoplasm)
   Genes: Hmbs

5. Uroporphyrinogen-III synthase (UPP3S), EC 4.2.1.75
   Hydroxymethylbilane -> H2O + Uroporphyrinogen Iii  (cytoplasm)
   Genes: Uros

6. Uroporphyrinogen decarboxylase (uroporphyrinogen III) (UPPDC1), EC 4.1.1.37
   4 H+ + Uroporphyrinogen Iii -> 4 CO2 + Coproporphyrinogen Iii  (cytoplasm)
   Genes: Urod

7. Coproporphyrinogen oxidase (O2 required) (CPPPGO), EC 1.3.3.3
   Oxygen + 2 H+ + Coproporphyrinogen Iii -> 2 H2O + 2 CO2 + Protoporphyrinogen Ix  (cytoplasm)
   Genes: Cpox

8. Protoporphyrinogen IX mitochondrial transport (PPPG9tm)
   Protoporphyrinogen Ix [cytoplasm] <-> Protoporphyrinogen Ix [mitochondrion]

9. Protoporphyrinogen oxidase  mitochondrial (PPPGOm), EC 1.3.3.4
   3 Oxygen + 2 Protoporphyrinogen Ix -> 6 H2O + 2 Protoporphyrin  (mitochondrion)
   Genes: Ppox

10. Ferrochelatase  mitochondrial (FCLTm), EC 4.99.1.1
   Iron (Fe2+) + Protoporphyrin -> 2 H+ + Protoheme  (mitochondrion)
   Genes: Fech

11. Protoporphyrinogen oxidase (aerobic) (PPPGO2_1)
   3 Oxygen + Protoporphyrinogen Ix -> 3 Hydrogen Peroxide + Protoporphyrin  (cytoplasm)
   Genes: Ppox

12. HMR 4771 (HMR_4771)
   H2O + Uroporphyrinogeni <-> Hydroxymethylbilane  (cytoplasm)

13. Nadh biliverdin reductase (BILIRED2), EC 1.3.1.24
   H+ + NADH + Biliverdin -> NAD+ + Bilirubin  (cytoplasm)
   Genes: Blvrb or Blvra

14. Uroporphyrinogen Decarboxylase (HMR_4772)
   4 H+ + Uroporphyrinogeni -> 4 CO2 + Coproporphyrinogen I  (cytoplasm)
   Genes: Urod

15. RE3051 (RE3051C)
   Coproporphyrinogen I <-> 6 H+ + Coproporphyrin I  (cytoplasm)

Genes: Fech, Cybrd1, Ppox, Cpox, Hmbs, Alad, Uros, Urod, Blvrb, Blvra